# Cardiolipin Biosynthesis CL(10:0/16:0/i-20:0/a-21:0) (SMP0178358)

Organism: Homo sapiens
Category: Metabolite Pathway / Metabolic

## Reactions among these elements
1. Dihydroxyacetone phosphate + NADH => Glycerol 3-phosphate + NAD; enzyme: Glycerol-3-phosphate dehydrogenase [NAD(+)], cytoplasmic (GPD1)
2. Decanoyl-CoA + Glycerol 3-phosphate => Coenzyme A + LysoPA(10:0/0:0); enzyme: Glycerol-3-phosphate acyltransferase (GPAM), glycerol-3-phosphate acyltransferase

## Proteins
Glycerol-3-phosphate dehydrogenase [NAD(+)], cytoplasmic (GPD1, P21695); 1-Acyl-sn-glycerol-3-phosphate acyltransferase epsilon (AGPAT5, Q9NUQ2); Phosphatidate cytidylyltransferase 2 (CDS2, O95674); CDP-diacylglycerol--glycerol-3-phosphate 3-phosphatidyltransferase, mitochondrial (PGS1, Q32NB8); Phosphatidylglycerophosphatase and protein-tyrosine phosphatase 1 (PTPMT1, Q8WUK0); Cardiolipin synthase (CRLS1, Q9UJA2); Glycerol-3-phosphate acyltransferase

## Genes in the diagram
GPAM

## Metabolites
CDP-DG(10:0/16:0); CDP-DG(i-20:0/a-21:0); Coenzyme A; Cytidine monophosphate; Cytidine triphosphate; Decanoyl-CoA; Dihydroxyacetone phosphate; Glycerol 3-phosphate; Hydrogen Ion; LysoPA(10:0/0:0); NAD; NADH; PA(10:0/16:0); PG(16:0/16:0); PGP(10:0/16:0); Phosphate; Pyrophosphate; Water

## Description
Cardiolipin (CL) is an important component of the inner mitochondrial membrane where it constitutes about 20% of the total lipid composition. It is essential for the optimal function of numerous enzymes that are involved in mitochondrial energy metabolism (Wikipedia). Cardiolipin biosynthesis occurs mainly in the mitochondria, but there also exists an alternative synthesis route for CDP-diacylglycerol that takes place in the endoplasmic reticulum. This second route may supplement this pathway. All membrane-localized enzymes are coloured dark green in the image. First, dihydroxyacetone phosphate (or glycerone phosphate) from glycolysis is used by the cytosolic enzyme glycerol-3-phosphate dehydrogenase [NAD(+)] to synthesize sn-glycerol 3-phosphate. Second, the mitochondrial outer membrane enzyme glycerol-3-phosphate acyltransferase esterifies an acyl-group to the sn-1 position of sn-glycerol 3-phosphate to form 1-acyl-sn-glycerol 3-phosphate (lysophosphatidic acid or LPA). Third, the enzyme 1-acyl-sn-glycerol-3-phosphate acyltransferase converts LPA into phosphatidic acid (PA or 1,2-diacyl-sn-glycerol 3-phosphate) by esterifying an acyl-group to the sn-2 position of the glycerol backbone. PA is then transferred to the inner mitochondrial membrane to continue cardiolipin synthesis. Fourth, magnesium-dependent phosphatidate cytidylyltransferase catalyzes the conversion of PA into CDP-diacylglycerol. Fifth, CDP-diacylglycerol--glycerol-3-phosphate 3-phosphatidyltransferase synthesizes phosphatidylglycerophosphate (PGP). Sixth, phosphatidylglycerophosphatase and protein-tyrosine phosphatase dephosphorylates PGP to form phosphatidylglycerol (PG). Last, cardiolipin synthase catalyzes the synthesis of cardiolipin by transferring a phosphatidyl group from a second CDP-diacylglycerol to PG. It requires a divalent metal cation cofactor.

## References
PMID 16678169, PMID 21173190, PMID 22409430, PMID 16460752, PMID 24549054, PMID 7772607, PMID 14702039, PMID 17974005